Reactions with no subsystem in Streptomyces coelicolor A3(2) (part 1 of 3)
Subsystem of scoGEM, a genome-scale metabolic model of Streptomyces coelicolor A3(2). It holds 328 reactions and 171 genes.

1. Carbohydrate pseudoreaction (CARBOHYDRATE_PSEUDO)
   0.154187 Glycogen + 0.087643 Trehalose → carbohydrate pseudometabolite  (cytoplasm)

2. S. coelicolor biomass objective function - with 75.79 GAM estimate (BIOMASS_SCO)
   75.79 ATP + carbohydrate pseudometabolite + cell wall pseudometabolite + DNA pseudometabolite + 75.79 H2O + lipid pseudometabolite + misc pseudometabolite + protein pseudometabolite + RNA pseudometabolite → 75.79 ADP + 75.79 H+ + 75.79 Phosphate  (cytoplasm)

3. S. coelicolor biomass function with AA replaced by tRNA-AA (BIOMASS_SCO_tRNA)
   71.7144 ATP + carbohydrate pseudometabolite + cell wall pseudometabolite + DNA pseudometabolite + 71.7144 H2O + lipid pseudometabolite + misc pseudometabolite + Protein pseudometabolite created with tRNA-AA instead of AA + RNA pseudometabolite → 71.7144 ADP + 71.7144 H+ + 71.7144 Phosphate  (cytoplasm)

4. DNA pseudoreaction (DNA_PSEUDO)
   0.016297 dATP + 0.042326 dCTP + 0.016297 dGTP + 0.042326 dTTP → DNA pseudometabolite + 0.117246 H+ + 0.117246 Diphosphate  (cytoplasm)

5. Protein pseudoreaction with tRNA-AA instead of AA (PROTEIN_PSEUDO_tRNA)
   0.60978 L-Alanyl-tRNA(Ala) + 0.10195 L-Arginyl-tRNA(Arg) + 0.18343 L-Asparaginyl-tRNA(Asn) + 0.18599 L-Aspartyl-tRNA(Asp) + 0.08069 L-Cysteinyl-tRNA(Cys) + 0.1418 L-Glutaminyl-tRNA(Gln) + 0.25085 L-Glutamyl-tRNA(Glu) + 0.55317 Glycyl-tRNA(Gly) + 0.07991 L-Histidyl-tRNA(His) + 0.24831 L-Isoleucyl-tRNA(Ile) + 0.13981 L-Leucyl-tRNA(Leu) + 0.0708 L-Lysine-tRNA (Lys) + 0.12059 L-Methionyl-tRNA (Met) + 0.13521 L-Phenylalanyl-tRNA(Phe) + 0.37332 L-Prolyl-tRNA(Pro) + 0.21339 L-Seryl-tRNA(Ser) + 0.26691 L-Threonyl-tRNA(Thr) + 0.03275 L-Tryptophanyl-tRNA(Trp) + 0.06539 L-Tyrosyl-tRNA(Tyr) + 0.22152 L-Valyl-tRNA(Val) → 4.07557 H2O + Protein pseudometabolite created with tRNA-AA instead of AA + 0.60978 tRNA(Ala) + 0.10195 tRNA(Arg) + 0.18343 tRNA(Asn) + 0.18599 tRNA(Asp) + 0.08069 tRNA(Cys) + 0.1418 tRNA(Gln) + 0.25085 tRNA (Glu) + 0.55317 tRNA(Gly) + 0.07991 tRNA(His) + 0.24831 tRNA(Ile) + 0.13981 tRNA(Leu) + 0.0708 tRNA(Lys) + 0.12059 tRNA(Met) + 0.13521 tRNA(Phe) + 0.37332 tRNA(Pro) + 0.21339 tRNA(Ser) + 0.26691 tRNA(Thr) + 0.03275 tRNA(Trp) + 0.06539 tRNA(Tyr) + 0.22152 tRNA(Val)  (cytoplasm)

6. RNA pseudoreaction (RNA_PSEUDO)
   0.11045 ATP + 0.13226 CTP + 0.10035 GTP + 0.17554 UTP → 0.5186 H+ + 0.5186 Diphosphate + RNA pseudometabolite  (cytoplasm)

7. Pseudoreaction converting nad to acceptor (PSEUDO_ACCEPTOR_NAD)
   NAD+ ⇌ Hydrogen-acceptor  (cytoplasm)

8. Pseudoreaction converting nadp to acceptor (PSEUDO_ACCEPTOR_NADP)
   NADP+ ⇌ Hydrogen-acceptor  (cytoplasm)

9. Pseudoreaction converting nadh to donor (PSEUDO_DONOR_NADH)
   NADH ⇌ Hydrogen-donor  (cytoplasm)

10. Pseudoreaction converting nadph to donor (PSEUDO_DONOR_NADPH)
   NADPH ⇌ Hydrogen-donor  (cytoplasm)

11. 2,3-dihydroxybenzenesulfonate 2,3-dioxygenase (23DHBZS), EC 1.13.11.2
   3-sulfocatechol + H2O + O2 → (2Z,4E)-2-hydroxyhexa-2,4-dienedioate + 3 H+ + Sulfite  (cytoplasm)
   Genes: SCO6304
   MetaNetX MNXR139561

12. 2,4-dienoyl-CoA reductase (24DCOAR), EC 1.3.1.34
   trans-Delta2,cis-Delta4-decadienoyl-CoA + H+ + NADPH → trans-Dec-2-enoyl-CoA + NADP+  (cytoplasm)
   Genes: SCO7066
   MetaNetX MNXR115833

13. 3-oxoacyl-[acyl-carrier-protein] synthase (ante-iso-C7:0) (3OASai70), EC 2.3.1.179
   Ante-isovaleryl-ACP (ante-iso-C5:0ACP) + H+ + Malonyl-[acyl-carrier protein] → 3-Oxoante-isoheptanoyl-[acyl-carrier protein] + acyl carrier protein + CO2  (cytoplasm)
   Genes: SCO0548 or SCO2390 or SCO1266 or SCO3248

14. 3-oxoacyl-[acyl-carrier-protein] reductase (ante-iso-C7:0) (3OARai70), EC 1.1.1.100
   3-Oxoante-isoheptanoyl-[acyl-carrier protein] + H+ + NADPH ⇌ (R)-3-Hydroxyante-isoheptanoyl-[acyl-carrier protein] + NADP+  (cytoplasm)
   Genes: fabG [SCO0330] or fabG [SCO1345] or SCO1346 or SCO1815 or SCI8.16 [SCO1831] or SCO3502 or fabG [SCO4501] or SCD31.06 [SCO4681] or SCO6264 or SCO7266

15. 3-hydroxyacyl-[acyl-carrier-protein] dehydratase (ante-iso-C7:0) (3HADai70), EC 4.2.1.58
   (R)-3-Hydroxyante-isoheptanoyl-[acyl-carrier protein] → H2O + trans-ante-isohep-2-enoyl-[acyl-carrier protein]  (cytoplasm)

16. enoyl-[acyl-carrier-protein] reductase (NADH) (ante-iso-C7:0) (EARai70x), EC 1.3.1.9
   H+ + NADH + trans-ante-isohep-2-enoyl-[acyl-carrier protein] → Ante-isoheptanoyl-ACP (ante-iso-C7:0ACP) + NAD+  (cytoplasm)
   Genes: SCO1814

17. 3-oxoacyl-[acyl-carrier-protein] synthase (ante-iso-C9:0) (3OASai90), EC 2.3.1.179
   Ante-isoheptanoyl-ACP (ante-iso-C7:0ACP) + H+ + Malonyl-[acyl-carrier protein] → 3-Oxoante-isononanoyl-[acyl-carrier protein] + acyl carrier protein + CO2  (cytoplasm)
   Genes: SCO0548 or SCO2390 or SCO1266 or SCO3248

18. 3-oxoacyl-[acyl-carrier-protein] reductase (ante-iso-C9:0) (3OARai90), EC 1.1.1.100
   3-Oxoante-isononanoyl-[acyl-carrier protein] + H+ + NADPH ⇌ (R)-3-Hydroxyante-isononanoyl-[acyl-carrier protein] + NADP+  (cytoplasm)
   Genes: fabG [SCO0330] or fabG [SCO1345] or SCO1346 or SCO1815 or SCI8.16 [SCO1831] or SCO3502 or fabG [SCO4501] or SCD31.06 [SCO4681] or SCO6264 or SCO7266

19. 3-hydroxyacyl-[acyl-carrier-protein] dehydratase (ante-iso-C9:0) (3HADai90), EC 4.2.1.58
   (R)-3-Hydroxyante-isononanoyl-[acyl-carrier protein] → H2O + trans-ante-isonon-2-enoyl-[acyl-carrier protein]  (cytoplasm)

20. enoyl-[acyl-carrier-protein] reductase (NADH) (ante-iso-C9:0) (EARai90x), EC 1.3.1.9
   H+ + NADH + trans-ante-isonon-2-enoyl-[acyl-carrier protein] → Ante-isononanoyl-ACP (ante-iso-C9:0ACP) + NAD+  (cytoplasm)
   Genes: SCO1814

21. 3-oxoacyl-[acyl-carrier-protein] synthase (ante-iso-C11:0) (3OASai110), EC 2.3.1.179
   Ante-isononanoyl-ACP (ante-iso-C9:0ACP) + H+ + Malonyl-[acyl-carrier protein] → 3-Oxoante-isoundecanoyl-[acyl-carrier protein] + acyl carrier protein + CO2  (cytoplasm)
   Genes: SCO0548 or SCO2390 or SCO1266 or SCO3248

22. 3-oxoacyl-[acyl-carrier-protein] reductase (ante-iso-C11:0) (3OARai110), EC 1.1.1.100
   3-Oxoante-isoundecanoyl-[acyl-carrier protein] + H+ + NADPH ⇌ (R)-3-Hydroxyante-isoundecanoyl-[acyl-carrier protein] + NADP+  (cytoplasm)
   Genes: fabG [SCO0330] or fabG [SCO1345] or SCO1346 or SCO1815 or SCI8.16 [SCO1831] or SCO3502 or fabG [SCO4501] or SCD31.06 [SCO4681] or SCO6264 or SCO7266

23. 3-hydroxyacyl-[acyl-carrier-protein] dehydratase (ante-iso-C11:0) (3HADai110), EC 4.2.1.58
   (R)-3-Hydroxyante-isoundecanoyl-[acyl-carrier protein] → H2O + trans-ante-isoundec-2-enoyl-[acyl-carrier protein]  (cytoplasm)

24. enoyl-[acyl-carrier-protein] reductase (NADH) (ante-iso-C11:0) (EARai110x), EC 1.3.1.9
   H+ + NADH + trans-ante-isoundec-2-enoyl-[acyl-carrier protein] → Ante-isoundecanoyl-ACP (ante-iso-C11:0ACP) + NAD+  (cytoplasm)
   Genes: SCO1814

25. 3-oxoacyl-[acyl-carrier-protein] synthase (ante-iso-C13:0) (3OASai130), EC 2.3.1.179
   Ante-isoundecanoyl-ACP (ante-iso-C11:0ACP) + H+ + Malonyl-[acyl-carrier protein] → 3-Oxoante-isotridecanoyl-[acyl-carrier protein] + acyl carrier protein + CO2  (cytoplasm)
   Genes: SCO0548 or SCO2390 or SCO1266 or SCO3248

26. 3-oxoacyl-[acyl-carrier-protein] reductase (ante-iso-C13:0) (3OARai130), EC 1.1.1.100
   3-Oxoante-isotridecanoyl-[acyl-carrier protein] + H+ + NADPH ⇌ (R)-3-Hydroxyante-isotridecanoyl-[acyl-carrier protein] + NADP+  (cytoplasm)
   Genes: fabG [SCO0330] or fabG [SCO1345] or SCO1346 or SCO1815 or SCI8.16 [SCO1831] or SCO3502 or fabG [SCO4501] or SCD31.06 [SCO4681] or SCO6264 or SCO7266

27. 3-hydroxyacyl-[acyl-carrier-protein] dehydratase (ante-iso-C13:0) (3HADai130), EC 4.2.1.58
   (R)-3-Hydroxyante-isotridecanoyl-[acyl-carrier protein] → H2O + trans-ante-isotridec-2-enoyl-[acyl-carrier protein]  (cytoplasm)

28. enoyl-[acyl-carrier-protein] reductase (NADH) (ante-iso-C13:0) (EARai130x), EC 1.3.1.9
   H+ + NADH + trans-ante-isotridec-2-enoyl-[acyl-carrier protein] → Ante-isotridecanoyl-ACP (ante-iso-C13:0ACP) + NAD+  (cytoplasm)
   Genes: SCO1814

29. 3-oxoacyl-[acyl-carrier-protein] synthase (ante-iso-C15:0) (3OASai150), EC 2.3.1.179
   Ante-isotridecanoyl-ACP (ante-iso-C13:0ACP) + H+ + Malonyl-[acyl-carrier protein] → 3-Oxoante-isopentadecanoyl-[acyl-carrier protein] + acyl carrier protein + CO2  (cytoplasm)
   Genes: SCO0548 or SCO2390 or SCO1266 or SCO3248

30. 3-oxoacyl-[acyl-carrier-protein] reductase (ante-iso-C15:0) (3OARai150), EC 1.1.1.100
   3-Oxoante-isopentadecanoyl-[acyl-carrier protein] + H+ + NADPH ⇌ (R)-3-Hydroxyante-isopentadecanoyl-[acyl-carrier protein] + NADP+  (cytoplasm)
   Genes: fabG [SCO0330] or fabG [SCO1345] or SCO1346 or SCO1815 or SCI8.16 [SCO1831] or SCO3502 or fabG [SCO4501] or SCD31.06 [SCO4681] or SCO6264 or SCO7266

31. 3-hydroxyacyl-[acyl-carrier-protein] dehydratase (ante-iso-C15:0) (3HADai150), EC 4.2.1.58
   (R)-3-Hydroxyante-isopentadecanoyl-[acyl-carrier protein] → H2O + trans-ante-isopentadec-2-enoyl-[acyl-carrier protein]  (cytoplasm)

32. enoyl-[acyl-carrier-protein] reductase (NADH) (ante-iso-C15:0) (EARai150x), EC 1.3.1.9
   H+ + NADH + trans-ante-isopentadec-2-enoyl-[acyl-carrier protein] → Ante-isopentadecanoyl-ACP (ante-iso-C15:0ACP) + NAD+  (cytoplasm)
   Genes: SCO1814

33. 3-oxoacyl-[acyl-carrier-protein] synthase (ante-iso-C17:0) (3OASai170), EC 2.3.1.179
   Ante-isopentadecanoyl-ACP (ante-iso-C15:0ACP) + H+ + Malonyl-[acyl-carrier protein] → 3-Oxoante-isoheptadecanoyl-[acyl-carrier protein] + acyl carrier protein + CO2  (cytoplasm)
   Genes: SCO0548 or SCO2390 or SCO1266 or SCO3248

34. 3-oxoacyl-[acyl-carrier-protein] reductase (ante-iso-C17:0) (3OARai170), EC 1.1.1.100
   3-Oxoante-isoheptadecanoyl-[acyl-carrier protein] + H+ + NADPH ⇌ (R)-3-Hydroxyante-isoheptadecanoyl-[acyl-carrier protein] + NADP+  (cytoplasm)
   Genes: fabG [SCO0330] or fabG [SCO1345] or SCO1346 or SCO1815 or SCI8.16 [SCO1831] or SCO3502 or fabG [SCO4501] or SCD31.06 [SCO4681] or SCO6264 or SCO7266

35. 3-hydroxyacyl-[acyl-carrier-protein] dehydratase (ante-iso-C17:0) (3HADai170), EC 4.2.1.58
   (R)-3-Hydroxyante-isoheptadecanoyl-[acyl-carrier protein] → H2O + trans-ante-isoheptadec-2-enoyl-[acyl-carrier protein]  (cytoplasm)

36. enoyl-[acyl-carrier-protein] reductase (NADH) (ante-iso-C17:0) (EARai170x), EC 1.3.1.9
   H+ + NADH + trans-ante-isoheptadec-2-enoyl-[acyl-carrier protein] → Ante-isoheptadecanoyl-ACP (ante-iso-C17:0ACP) + NAD+  (cytoplasm)
   Genes: SCO1814

37. acyl-(acyl carrier protein):phosphate acyltransferase (ante-iso-C17:0) (ACPPATai170)
   Ante-isoheptadecanoyl-ACP (ante-iso-C17:0ACP) + H+ + Phosphate → acyl carrier protein + Ante-isoheptadecanoyl-phosphate (ante-iso-C17:0)  (cytoplasm)

38. Butyryl-CoA-ACP transacylase (BCOATA), EC 2.3.1.180
   acyl carrier protein + Butanoyl-CoA ⇌ Butyryl-ACP (n-C4:0ACP) + CoA  (cytoplasm)
   Genes: (SCO1271 or SCO2388 or SCO6564) and (acpP [SCO2389] or SCF11.29c [SCO0549] or 2SCG18.14c [SCO1267] or 2SCG18.19c [SCO1272])

39. Propionyl-CoA-ACP transacylase (PCOATA), EC 2.3.1.180
   acyl carrier protein + Propanoyl-CoA ⇌ CoA + Propionyl-ACP (n-C3:0ACP)  (cytoplasm)
   Genes: (SCO1271 or SCO2388 or SCO6564) and (acpP [SCO2389] or SCF11.29c [SCO0549] or 2SCG18.14c [SCO1267] or 2SCG18.19c [SCO1272])

40. 3-oxoacyl-[acyl-carrier-protein] synthase (n-C5:0) (3OAS50), EC 2.3.1.179
   H+ + Malonyl-[acyl-carrier protein] + Propionyl-ACP (n-C3:0ACP) → 3-Oxopentanoyl-[acyl-carrier protein] + acyl carrier protein + CO2  (cytoplasm)
   Genes: SCO0548 or SCO2390 or SCO1266 or SCO3248

41. 3-oxoacyl-[acyl-carrier-protein] reductase (n-C5:0) (3OAR50), EC 1.1.1.100
   3-Oxopentanoyl-[acyl-carrier protein] + H+ + NADPH ⇌ (R)-3-Hydroxypentanoyl-[acyl-carrier protein] + NADP+  (cytoplasm)
   Genes: fabG [SCO0330] or fabG [SCO1345] or SCO1346 or SCO1815 or SCI8.16 [SCO1831] or SCO3502 or fabG [SCO4501] or SCD31.06 [SCO4681] or SCO6264 or SCO7266

42. 3-hydroxyacyl-[acyl-carrier-protein] dehydratase (n-C5:0) (3HAD50), EC 4.2.1.58
   (R)-3-Hydroxypentanoyl-[acyl-carrier protein] → H2O + trans-pent-2-enoyl-[acyl-carrier protein]  (cytoplasm)

43. enoyl-[acyl-carrier-protein] reductase (NADH) (n-C5:0) (EAR50x), EC 1.3.1.9
   H+ + NADH + trans-pent-2-enoyl-[acyl-carrier protein] → NAD+ + Pentanoyl-ACP (n-C5:0ACP)  (cytoplasm)
   Genes: SCO1814

44. 3-oxoacyl-[acyl-carrier-protein] synthase (n-C7:0) (3OAS70), EC 2.3.1.179
   H+ + Malonyl-[acyl-carrier protein] + Pentanoyl-ACP (n-C5:0ACP) → 3-Oxoheptanoyl-[acyl-carrier protein] + acyl carrier protein + CO2  (cytoplasm)
   Genes: SCO0548 or SCO2390 or SCO1266 or SCO3248

45. 3-oxoacyl-[acyl-carrier-protein] reductase (n-C7:0) (3OAR70), EC 1.1.1.100
   3-Oxoheptanoyl-[acyl-carrier protein] + H+ + NADPH ⇌ (R)-3-Hydroxyheptanoyl-[acyl-carrier protein] + NADP+  (cytoplasm)
   Genes: fabG [SCO0330] or fabG [SCO1345] or SCO1346 or SCO1815 or SCI8.16 [SCO1831] or SCO3502 or fabG [SCO4501] or SCD31.06 [SCO4681] or SCO6264 or SCO7266

46. 3-hydroxyacyl-[acyl-carrier-protein] dehydratase (n-C7:0) (3HAD70), EC 4.2.1.58
   (R)-3-Hydroxyheptanoyl-[acyl-carrier protein] → H2O + trans-hep-2-enoyl-[acyl-carrier protein]  (cytoplasm)

47. enoyl-[acyl-carrier-protein] reductase (NADH) (n-C7:0) (EAR70x), EC 1.3.1.9
   H+ + NADH + trans-hep-2-enoyl-[acyl-carrier protein] → Heptanoyl-ACP (n-C7:0ACP) + NAD+  (cytoplasm)
   Genes: SCO1814

48. 3-oxoacyl-[acyl-carrier-protein] synthase (n-C9:0) (3OAS90), EC 2.3.1.179
   H+ + Heptanoyl-ACP (n-C7:0ACP) + Malonyl-[acyl-carrier protein] → 3-Oxononanoyl-[acyl-carrier protein] + acyl carrier protein + CO2  (cytoplasm)
   Genes: SCO0548 or SCO2390 or SCO1266 or SCO3248

49. 3-oxoacyl-[acyl-carrier-protein] reductase (n-C9:0) (3OAR90), EC 1.1.1.100
   3-Oxononanoyl-[acyl-carrier protein] + H+ + NADPH ⇌ (R)-3-Hydroxynonanoyl-[acyl-carrier protein] + NADP+  (cytoplasm)
   Genes: fabG [SCO0330] or fabG [SCO1345] or SCO1346 or SCO1815 or SCI8.16 [SCO1831] or SCO3502 or fabG [SCO4501] or SCD31.06 [SCO4681] or SCO6264 or SCO7266

50. 3-hydroxyacyl-[acyl-carrier-protein] dehydratase (n-C9:0) (3HAD90), EC 4.2.1.58
   (R)-3-Hydroxynonanoyl-[acyl-carrier protein] → H2O + trans-non-2-enoyl-[acyl-carrier protein]  (cytoplasm)

51. enoyl-[acyl-carrier-protein] reductase (NADH) (n-C9:0) (EAR90x), EC 1.3.1.9
   H+ + NADH + trans-non-2-enoyl-[acyl-carrier protein] → NAD+ + Nonanoyl-ACP (n-C9:0ACP)  (cytoplasm)
   Genes: SCO1814

52. 3-oxoacyl-[acyl-carrier-protein] synthase (n-C11:0) (3OAS110), EC 2.3.1.179
   H+ + Malonyl-[acyl-carrier protein] + Nonanoyl-ACP (n-C9:0ACP) → 3-Oxoundecanoyl-[acyl-carrier protein] + acyl carrier protein + CO2  (cytoplasm)
   Genes: SCO0548 or SCO2390 or SCO1266 or SCO3248

53. 3-oxoacyl-[acyl-carrier-protein] reductase (n-C11:0) (3OAR110), EC 1.1.1.100
   3-Oxoundecanoyl-[acyl-carrier protein] + H+ + NADPH ⇌ (R)-3-Hydroxyundecanoyl-[acyl-carrier protein] + NADP+  (cytoplasm)
   Genes: fabG [SCO0330] or fabG [SCO1345] or SCO1346 or SCO1815 or SCI8.16 [SCO1831] or SCO3502 or fabG [SCO4501] or SCD31.06 [SCO4681] or SCO6264 or SCO7266

54. 3-hydroxyacyl-[acyl-carrier-protein] dehydratase (n-C11:0) (3HAD110), EC 4.2.1.58
   (R)-3-Hydroxyundecanoyl-[acyl-carrier protein] → H2O + trans-undec-2-enoyl-[acyl-carrier protein]  (cytoplasm)

55. enoyl-[acyl-carrier-protein] reductase (NADH) (n-C11:0) (EAR110x), EC 1.3.1.9
   H+ + NADH + trans-undec-2-enoyl-[acyl-carrier protein] → NAD+ + Undecanoyl-ACP (n-C11:0ACP)  (cytoplasm)
   Genes: SCO1814

56. 3-oxoacyl-[acyl-carrier-protein] synthase (n-C13:0) (3OAS130), EC 2.3.1.179
   H+ + Malonyl-[acyl-carrier protein] + Undecanoyl-ACP (n-C11:0ACP) → 3-Oxotridecanoyl-[acyl-carrier protein] + acyl carrier protein + CO2  (cytoplasm)
   Genes: SCO0548 or SCO2390 or SCO1266 or SCO3248

57. 3-oxoacyl-[acyl-carrier-protein] reductase (n-C13:0) (3OAR130), EC 1.1.1.100
   3-Oxotridecanoyl-[acyl-carrier protein] + H+ + NADPH ⇌ (R)-3-Hydroxytridecanoyl-[acyl-carrier protein] + NADP+  (cytoplasm)
   Genes: fabG [SCO0330] or fabG [SCO1345] or SCO1346 or SCO1815 or SCI8.16 [SCO1831] or SCO3502 or fabG [SCO4501] or SCD31.06 [SCO4681] or SCO6264 or SCO7266

58. 3-hydroxyacyl-[acyl-carrier-protein] dehydratase (n-C13:0) (3HAD130), EC 4.2.1.58
   (R)-3-Hydroxytridecanoyl-[acyl-carrier protein] → H2O + trans-tridec-2-enoyl-[acyl-carrier protein]  (cytoplasm)

59. enoyl-[acyl-carrier-protein] reductase (NADH) (n-C13:0) (EAR130x), EC 1.3.1.9
   H+ + NADH + trans-tridec-2-enoyl-[acyl-carrier protein] → NAD+ + Tridecanoyl-ACP (n-C13:0ACP)  (cytoplasm)
   Genes: SCO1814

60. 3-oxoacyl-[acyl-carrier-protein] synthase (n-C15:0) (3OAS150), EC 2.3.1.179
   H+ + Malonyl-[acyl-carrier protein] + Tridecanoyl-ACP (n-C13:0ACP) → 3-Oxopentadecanoyl-[acyl-carrier protein] + acyl carrier protein + CO2  (cytoplasm)
   Genes: SCO0548 or SCO2390 or SCO1266 or SCO3248

61. 3-oxoacyl-[acyl-carrier-protein] reductase (n-C15:0) (3OAR150), EC 1.1.1.100
   3-Oxopentadecanoyl-[acyl-carrier protein] + H+ + NADPH ⇌ (R)-3-Hydroxypentadecanoyl-[acyl-carrier protein] + NADP+  (cytoplasm)
   Genes: fabG [SCO0330] or fabG [SCO1345] or SCO1346 or SCO1815 or SCI8.16 [SCO1831] or SCO3502 or fabG [SCO4501] or SCD31.06 [SCO4681] or SCO6264 or SCO7266

62. 3-hydroxyacyl-[acyl-carrier-protein] dehydratase (n-C15:0) (3HAD150), EC 4.2.1.58
   (R)-3-Hydroxypentadecanoyl-[acyl-carrier protein] → H2O + trans-pentadec-2-enoyl-[acyl-carrier protein]  (cytoplasm)

63. enoyl-[acyl-carrier-protein] reductase (NADH) (n-C15:0) (EAR150x), EC 1.3.1.9
   H+ + NADH + trans-pentadec-2-enoyl-[acyl-carrier protein] → NAD+ + Pentadecanoyl-ACP (n-C15:0ACP)  (cytoplasm)
   Genes: SCO1814

64. 3-oxoacyl-[acyl-carrier-protein] synthase (n-C17:0) (3OAS170), EC 2.3.1.179
   H+ + Malonyl-[acyl-carrier protein] + Pentadecanoyl-ACP (n-C15:0ACP) → 3-Oxoheptadecanoyl-[acyl-carrier protein] + acyl carrier protein + CO2  (cytoplasm)
   Genes: SCO0548 or SCO2390 or SCO1266 or SCO3248

65. 3-oxoacyl-[acyl-carrier-protein] reductase (n-C17:0) (3OAR170), EC 1.1.1.100
   3-Oxoheptadecanoyl-[acyl-carrier protein] + H+ + NADPH ⇌ (R)-3-Hydroxyheptadecanoyl-[acyl-carrier protein] + NADP+  (cytoplasm)
   Genes: fabG [SCO0330] or fabG [SCO1345] or SCO1346 or SCO1815 or SCI8.16 [SCO1831] or SCO3502 or fabG [SCO4501] or SCD31.06 [SCO4681] or SCO6264 or SCO7266

66. 3-hydroxyacyl-[acyl-carrier-protein] dehydratase (n-C17:0) (3HAD170), EC 4.2.1.58
   (R)-3-Hydroxyheptadecanoyl-[acyl-carrier protein] → H2O + trans-heptadec-2-enoyl-[acyl-carrier protein]  (cytoplasm)

67. enoyl-[acyl-carrier-protein] reductase (NADH) (n-C17:0) (EAR170x), EC 1.3.1.9
   H+ + NADH + trans-heptadec-2-enoyl-[acyl-carrier protein] → Heptadecanoyl-ACP (n-C17:0ACP) + NAD+  (cytoplasm)
   Genes: SCO1814

68. acyl-(acyl carrier protein):phosphate acyltransferase (C17:0) (ACPPAT170)
   H+ + Heptadecanoyl-ACP (n-C17:0ACP) + Phosphate → acyl carrier protein + heptadecanoyl-phosphate (n-C17:0)  (cytoplasm)

69. acyl-phosphate:glycerol-3-phosphate acyltransferase (C17:0) (APG3PAT170)
   Glycerol 3-phosphate + heptadecanoyl-phosphate (n-C17:0) → 1-heptadecanoyl-sn-glycerol 3-phosphate + H+ + Phosphate  (cytoplasm)

70. 1-heptadecanoyl-sn-glycerol 3-phosphate O-acyltransferase (n-C17:0) (AGPAT170), EC 2.3.1.51
   1-heptadecanoyl-sn-glycerol 3-phosphate + Heptadecanoyl-ACP (n-C17:0ACP) → acyl carrier protein + 1,2-diheptadecanoyl-sn-glycerol 3-phosphate  (cytoplasm)
   Genes: SCM10.08c [SCO0920] or 2SCG4.01 [SCO1085] or 2SCG1.03 [SCO1228] or SCL24.02 [SCO1566] or 2SCI34.12c [SCO1759] or SC6E10.16c [SCO2122]

71. acylphosphatase (C17:0) (APH170), EC 3.6.1.7
   H2O + heptadecanoyl-phosphate (n-C17:0) → 2 H+ + heptadecanoate (n-C17:0) + Phosphate  (cytoplasm)
   Genes: SC7A1.20 [SCO5576]

72. Triacylglycerol synthase (n-C17:0) (TAGS170), EC 2.3.1.20
   1,2-Diacyl-sn-glycerol (diheptadecanoyl, n-C17:0) + Heptadecanoyl-ACP (n-C17:0ACP) → acyl carrier protein + Triacylglycerol (triheptadecanoyl, n-C17:0)  (cytoplasm)

73. enoyl-[acyl-carrier-protein] reductase (NADPH) (n-C17:0) (EAR170y), EC 1.3.1.10
   H+ + NADPH + trans-heptadec-2-enoyl-[acyl-carrier protein] → Heptadecanoyl-ACP (n-C17:0ACP) + NADP+  (cytoplasm)
   Genes: SCO1814

74. acyl-(acyl carrier protein):phosphate acyltransferase (C15:0) (ACPPAT150)
   H+ + Phosphate + Pentadecanoyl-ACP (n-C15:0ACP) → acyl carrier protein + Pentadecanoyl-phosphate (n-C15:0)  (cytoplasm)

75. acyl-phosphate:glycerol-3-phosphate acyltransferase (C15:0) (APG3PAT150)
   Glycerol 3-phosphate + Pentadecanoyl-phosphate (n-C15:0) → 1-pentadecanoyl-sn-glycerol 3-phosphate + H+ + Phosphate  (cytoplasm)

76. 1-pentadecanoyl-sn-glycerol 3-phosphate O-acyltransferase (n-C15:0) (AGPAT150), EC 2.3.1.51
   1-pentadecanoyl-sn-glycerol 3-phosphate + Pentadecanoyl-ACP (n-C15:0ACP) → acyl carrier protein + 1,2-dipentadecanoyl-sn-glycerol 3-phosphate  (cytoplasm)
   Genes: SCM10.08c [SCO0920] or 2SCG4.01 [SCO1085] or 2SCG1.03 [SCO1228] or SCL24.02 [SCO1566] or 2SCI34.12c [SCO1759] or SC6E10.16c [SCO2122]

77. Lipid pseudoreaction (LIPID_PSEUDO)
   9.8e-05 cardiolipin (tetratetradecanoyl, n-C14:0) + 6.1e-05 cardiolipin (tetrapentadecanoyl, n-C15:0) + 0.001116 cardiolipin (tetrahexadecanoyl, n-C16:0) + 0.000287 cardiolipin (tetrahexadec-9-enoyl, n-C16:1) + 0.001055 cardiolipin (ante-isotetrapentadecanoyl, ante-iso-C15:0) + 0.00097 cardiolipin (ante-isotetraheptadecanoyl, ante-iso-C17:0) + 0.000213 cardiolipin (isotetratetradecanoyl, iso-C14:0) + 0.00061 cardiolipin (isotetrapentadecanoyl, iso-C15:0) + 0.001238 cardiolipin (isotetrahexadecanoyl, iso-C16:0) + 0.000451 cardiolipin (isotetraheptadecanoyl, iso-C17:0) + 6.8e-05 1,2-ditetradecanoyl-sn-glycerol 3-phosphate + 4.2e-05 1,2-dipentadecanoyl-sn-glycerol 3-phosphate + 0.000778 1,2-dihexadecanoyl-sn-glycerol 3-phosphate + 0.0002 1,2-dihexadec-9-enoyl-sn-glycerol 3-phosphate + 0.000735 1,2-diante-isopentadecanoyl-sn-glycerol 3-phosphate + 0.000676 1,2-diante-isoheptadecanoyl-sn-glycerol 3-phosphate + 0.000149 1,2-diisotetradecanoyl-sn-glycerol 3-phosphate + 0.000425 1,2-diisopentadecanoyl-sn-glycerol 3-phosphate + 0.000863 1,2-diisohexadecanoyl-sn-glycerol 3-phosphate + 0.000314 1,2-diisoheptadecanoyl-sn-glycerol 3-phosphate + 0.000349 phosphatidylethanolamine (ditetradecanoyl, n-C14:0) + 0.000218 phosphatidylethanolamine (dipentadecanoyl, n-C15:0) + 0.003997 phosphatidylethanolamine (dihexadecanoyl, n-C16:0) + 0.001026 phosphatidylethanolamine (dihexadec-9enoyl, n-C16:1) + 0.003778 phosphatidylethanolamine (diante-isopentadecanoyl, ante-iso-C15:0) + 0.003472 phosphatidylethanolamine (diante-isoheptadecanoyl, ante-iso-C17:0) + 0.000764 phosphatidylethanolamine (diisotetradecanoyl, iso-C14:0) + 0.002184 phosphatidylethanolamine (diisopentadecanoyl, iso-C15:0) + 0.004433 phosphatidylethanolamine (diisohexadecanoyl, iso-C16:0) + 0.001616 phosphatidylethanolamine (diisoheptadecanoyl, iso-C17:0) + 2.7e-05 phosphatidylinositol (ditetradecanoyl, n-C14:0) + 1.7e-05 phosphatidylinositol (dipentadecanoyl, n-C15:0) + 0.00031 phosphatidylinositol (dihexadecanoyl, n-C16:0) + 8e-05 phosphatidylinositol (dihexadec-9enoyl, n-C16:1) + 0.000293 phosphatidylinositol (diante-isopentadecanoyl, ante-iso-C15:0) + 0.000269 phosphatidylinositol (diante-isoheptadecanoyl, ante-iso-C17:0) + 5.9e-05 phosphatidylinositol (diisotetradecanoyl, iso-C14:0) + 0.000169 phosphatidylinositol (diisopentadecanoyl, iso-C15:0) + 0.000344 phosphatidylinositol (diisohexadecanoyl, iso-C16:0) + 0.000125 phosphatidylinositol (diisoheptadecanoyl, iso-C17:0) + 0.000364 Triacylglycerol (tritetradecanoyl, n-C14:0) + 0.000227 Triacylglycerol (tripentadecanoyl, n-C15:0) + 0.00416 Triacylglycerol (trihexadecanoyl, n-C16:0) + 0.001068 Triacylglycerol (trihexadec-9-enoyl, n-C16:1) + 0.003933 Triacylglycerol (triante-isopentadecanoyl, ante-iso-C15:0) + 0.003614 Triacylglycerol (triante-isoheptadecanoyl, ante-iso-C17:0) + 0.000796 Triacylglycerol (triisotetradecanoyl, iso-C14:0) + 0.002273 Triacylglycerol (triisopentadecanoyl, iso-C15:0) + 0.004614 Triacylglycerol (triisohexadecanoyl, iso-C16:0) + 0.001682 Triacylglycerol (triisoheptadecanoyl, iso-C17:0) → lipid pseudometabolite  (cytoplasm)

78. acylphosphatase (C15:0) (APH150), EC 3.6.1.7
   H2O + Pentadecanoyl-phosphate (n-C15:0) → 2 H+ + Phosphate + Pentadecanoate (n-C15:0)  (cytoplasm)
   Genes: SC7A1.20 [SCO5576]

79. Triacylglycerol synthase (n-C15:0) (TAGS150), EC 2.3.1.20
   1,2-Diacyl-sn-glycerol (dipentadecanoyl, n-C15:0) + Pentadecanoyl-ACP (n-C15:0ACP) → acyl carrier protein + Triacylglycerol (tripentadecanoyl, n-C15:0)  (cytoplasm)

80. enoyl-[acyl-carrier-protein] reductase (NADPH) (n-C15:0) (EAR150y), EC 1.3.1.10
   H+ + NADPH + trans-pentadec-2-enoyl-[acyl-carrier protein] → NADP+ + Pentadecanoyl-ACP (n-C15:0ACP)  (cytoplasm)
   Genes: SCO1814

81. enoyl-[acyl-carrier-protein] reductase (NADPH) (n-C13:0) (EAR130y), EC 1.3.1.10
   H+ + NADPH + trans-tridec-2-enoyl-[acyl-carrier protein] → NADP+ + Tridecanoyl-ACP (n-C13:0ACP)  (cytoplasm)
   Genes: SCO1814

82. enoyl-[acyl-carrier-protein] reductase (NADPH) (n-C11:0) (EAR110y), EC 1.3.1.10
   H+ + NADPH + trans-undec-2-enoyl-[acyl-carrier protein] → NADP+ + Undecanoyl-ACP (n-C11:0ACP)  (cytoplasm)
   Genes: SCO1814

83. enoyl-[acyl-carrier-protein] reductase (NADPH) (n-C9:0) (EAR90y), EC 1.3.1.10
   H+ + NADPH + trans-non-2-enoyl-[acyl-carrier protein] → NADP+ + Nonanoyl-ACP (n-C9:0ACP)  (cytoplasm)
   Genes: SCO1814

84. enoyl-[acyl-carrier-protein] reductase (NADPH) (n-C7:0) (EAR70y), EC 1.3.1.10
   H+ + NADPH + trans-hep-2-enoyl-[acyl-carrier protein] → Heptanoyl-ACP (n-C7:0ACP) + NADP+  (cytoplasm)
   Genes: SCO1814

85. enoyl-[acyl-carrier-protein] reductase (NADPH) (n-C5:0) (EAR50y), EC 1.3.1.10
   H+ + NADPH + trans-pent-2-enoyl-[acyl-carrier protein] → NADP+ + Pentanoyl-ACP (n-C5:0ACP)  (cytoplasm)
   Genes: SCO1814

86. acyl-phosphate:glycerol-3-phosphate acyltransferase (ante-iso-C17:0) (APG3PATai170)
   Ante-isoheptadecanoyl-phosphate (ante-iso-C17:0) + Glycerol 3-phosphate → 1-ante-isoheptadecanoyl-sn-glycerol 3-phosphate + H+ + Phosphate  (cytoplasm)

87. 1-heptadecanoyl-sn-glycerol 3-phosphate O-acyltransferase (ante-iso-C17:0) (AGPATai170), EC 2.3.1.51
   1-ante-isoheptadecanoyl-sn-glycerol 3-phosphate + Ante-isoheptadecanoyl-ACP (ante-iso-C17:0ACP) → acyl carrier protein + 1,2-diante-isoheptadecanoyl-sn-glycerol 3-phosphate  (cytoplasm)
   Genes: SCM10.08c [SCO0920] or 2SCG4.01 [SCO1085] or 2SCG1.03 [SCO1228] or SCL24.02 [SCO1566] or 2SCI34.12c [SCO1759] or SC6E10.16c [SCO2122]

88. acylphosphatase (ante-iso-C17:0) (APHai170), EC 3.6.1.7
   Ante-isoheptadecanoyl-phosphate (ante-iso-C17:0) + H2O → Ante-isoheptadecanoate (ante-iso-C17:0) + 2 H+ + Phosphate  (cytoplasm)
   Genes: SC7A1.20 [SCO5576]

89. Triacylglycerol synthase (ante-iso-C17:0) (TAGSai170), EC 2.3.1.20
   1,2-Diacyl-sn-glycerol (diante-isoheptadecanoyl, ante-iso-C17:0) + Ante-isoheptadecanoyl-ACP (ante-iso-C17:0ACP) → acyl carrier protein + Triacylglycerol (triante-isoheptadecanoyl, ante-iso-C17:0)  (cytoplasm)

90. enoyl-[acyl-carrier-protein] reductase (NADPH) (ante-iso-C17:0) (EARai170y), EC 1.3.1.10
   H+ + NADPH + trans-ante-isoheptadec-2-enoyl-[acyl-carrier protein] → Ante-isoheptadecanoyl-ACP (ante-iso-C17:0ACP) + NADP+  (cytoplasm)
   Genes: SCO1814

91. acyl-(acyl carrier protein):phosphate acyltransferase (ante-iso-C15:0) (ACPPATai150)
   Ante-isopentadecanoyl-ACP (ante-iso-C15:0ACP) + H+ + Phosphate → acyl carrier protein + Ante-isopentadecanoyl-phosphate (ante-iso-C15:0)  (cytoplasm)

92. acyl-phosphate:glycerol-3-phosphate acyltransferase (ante-iso-C15:0) (APG3PATai150)
   Ante-isopentadecanoyl-phosphate (ante-iso-C15:0) + Glycerol 3-phosphate → 1-ante-isopentadecanoyl-sn-glycerol 3-phosphate + H+ + Phosphate  (cytoplasm)

93. 1-pentadecanoyl-sn-glycerol 3-phosphate O-acyltransferase (ante-iso-C15:0) (AGPATai150), EC 2.3.1.51
   1-ante-isopentadecanoyl-sn-glycerol 3-phosphate + Ante-isopentadecanoyl-ACP (ante-iso-C15:0ACP) → acyl carrier protein + 1,2-diante-isopentadecanoyl-sn-glycerol 3-phosphate  (cytoplasm)
   Genes: SCM10.08c [SCO0920] or 2SCG4.01 [SCO1085] or 2SCG1.03 [SCO1228] or SCL24.02 [SCO1566] or 2SCI34.12c [SCO1759] or SC6E10.16c [SCO2122]

94. acylphosphatase (ante-iso-C15:0) (APHai150), EC 3.6.1.7
   Ante-isopentadecanoyl-phosphate (ante-iso-C15:0) + H2O → Ante-isopentadecanoate (ante-iso-C15:0) + 2 H+ + Phosphate  (cytoplasm)
   Genes: SC7A1.20 [SCO5576]

95. Triacylglycerol synthase (ante-iso-C15:0) (TAGSai150), EC 2.3.1.20
   1,2-Diacyl-sn-glycerol (diante-isopentadecanoyl, ante-iso-C15:0) + Ante-isopentadecanoyl-ACP (ante-iso-C15:0ACP) → acyl carrier protein + Triacylglycerol (triante-isopentadecanoyl, ante-iso-C15:0)  (cytoplasm)

96. enoyl-[acyl-carrier-protein] reductase (NADPH) (ante-iso-C15:0) (EARai150y), EC 1.3.1.10
   H+ + NADPH + trans-ante-isopentadec-2-enoyl-[acyl-carrier protein] → Ante-isopentadecanoyl-ACP (ante-iso-C15:0ACP) + NADP+  (cytoplasm)
   Genes: SCO1814